One subsystem of Gut microbiome atlas model msp_0364, a genome-scale metabolic model of Intestinimonas butyriciproducens (metagenomic species pangenome msp_0364): 4 reactions.
The model file names no subsystems; reactions are grouped by the subsystem or pathway that their identifiers have in BiGG, VMH, KEGG or MetaCyc, so a group may be only a fragment of its pathway.

- Phosphate + Acetyl-CoA + H+ <-> CoA + Acetylphosphate in the cytosol. Acetyl-CoA:orthophosphate acetyltransferase (EC 2.3.1.8), no gene assigned.
- ADP + Acetylphosphate -> ATP + Acetate + H+ in the cytosol. ATP:acetate phosphotransferase (EC 2.7.2.1, 2.7.2.15), no gene assigned.
- H2O + NAD + 3-Sulfinoalanine -> NADH + H+ + L-Cysteate in the cytosol. rxn01758, no gene assigned.
- H+ + Taurine + (5-L-Glutamyl)-peptide <-> 5-Glutamyl-taurine + Peptide in the cytosol. (5-Glutamyl)-peptide:amino-acid 5-glutamyltransferase (EC 2.3.2.2), no gene assigned.

Subsystem: Taurine and hypotaurine metabolism